pyruvate fermentation to acetate IV in an organism or community that the file does not name
Subsystem of output_orthofinder_from_sf301 (PaulineGHG/aucomana), a genome-scale metabolic model of an organism or community that the file does not name. It holds 3 reactions and 6 genes.

- ATP + acetate <-> ADP + acetyl phosphate in the cytosol. acetate kinase, encoded by c2838.
- phosphate + acetyl-CoA <-> acetyl phosphate + CoA in the cytosol. phosphotransacetylase, encoded by c2840.
- formate + acetyl-CoA <-> pyruvate + CoA in the cytosol. probable formate acetyltransferase 3, encoded by (c3103) or (c0908) or (c3872) or (c4537).

Genes: c2838, c2840, c3103, c0908, c3872, c4537